mixed acid fermentation in an organism or community that the file does not name
Subsystem of model (chan-csu/OptForce_Bdoh), a genome-scale metabolic model of an organism or community that the file does not name. It holds 6 reactions and 5 genes.
The model file names no subsystems; reactions are grouped by the subsystem or pathway that their identifiers have in BiGG, VMH, KEGG or MetaCyc, so a group may be only a fragment of its pathway.

1. citrate hydro-lyase
   Citrate ⇌ H2O + cis-Aconitate

2. 2-methylaconitate hydratase
   H2O + cis-Aconitate ⇌ D-threo-Isocitric acid

3. Formate-hydrogen lyase
   CO2 + H2 ⇌ H+ + Formate

4. (S)-Malate hydro-lyase
   H2O + Fumarate ⇌ L-Malate
   Genes: (CLAU_1855 and CLAU_1854) or CLAU_2012

5. (S)-malate:NAD+ oxidoreductase
   NAD + L-Malate ⇌ H+ + NADH + Oxaloacetate
   Genes: CLAU_2614

6. PEP carboxylase
   H2CO3 + Phosphoenolpyruvate → Phosphate + Oxaloacetate
   Genes: CLAU_2645